Cardiolipin Biosynthesis CL(i-13:0/17:0/i-18:0/i-18:0) (SMP0237334)

Organism: Homo sapiens
Category: Metabolite Pathway / Metabolic

Description
Cardiolipin (CL) is an important component of the inner mitochondrial membrane where it constitutes about 20% of the total lipid composition. It is essential for the optimal function of numerous enzymes that are involved in mitochondrial energy metabolism (Wikipedia). Cardiolipin biosynthesis occurs mainly in the mitochondria, but there also exists an alternative synthesis route for CDP-diacylglycerol that takes place in the endoplasmic reticulum. This second route may supplement this pathway. All membrane-localized enzymes are coloured dark green in the image. First, dihydroxyacetone phosphate (or glycerone phosphate) from glycolysis is used by the cytosolic enzyme glycerol-3-phosphate dehydrogenase [NAD(+)] to synthesize sn-glycerol 3-phosphate. Second, the mitochondrial outer membrane enzyme glycerol-3-phosphate acyltransferase esterifies an acyl-group to the sn-1 position of sn-glycerol 3-phosphate to form 1-acyl-sn-glycerol 3-phosphate (lysophosphatidic acid or LPA). Third, the enzyme 1-acyl-sn-glycerol-3-phosphate acyltransferase converts LPA into phosphatidic acid (PA or 1,2-diacyl-sn-glycerol 3-phosphate) by esterifying an acyl-group to the sn-2 position of the glycerol backbone. PA is then transferred to the inner mitochondrial membrane to continue cardiolipin synthesis. Fourth, magnesium-dependent phosphatidate cytidylyltransferase catalyzes the conversion of PA into CDP-diacylglycerol. Fifth, CDP-diacylglycerol--glycerol-3-phosphate 3-phosphatidyltransferase synthesizes phosphatidylglycerophosphate (PGP). Sixth, phosphatidylglycerophosphatase and protein-tyrosine phosphatase dephosphorylates PGP to form phosphatidylglycerol (PG). Last, cardiolipin synthase catalyzes the synthesis of cardiolipin by transferring a phosphatidyl group from a second CDP-diacylglycerol to PG. It requires a divalent metal cation cofactor.

Reactions among these elements
1. Dihydroxyacetone phosphate + NADH => Glycerol 3-phosphate + NAD; catalyst: Glycerol-3-phosphate dehydrogenase [NAD(+)], cytoplasmic (GPD1)
2. Isotridecanoyl-CoA + Glycerol 3-phosphate => Coenzyme A + LysoPA(i-13:0/0:0); catalyst: Glycerol-3-phosphate acyltransferase (GPAM)

Proteins
Glycerol-3-phosphate dehydrogenase [NAD(+)], cytoplasmic (GPD1, P21695); 1-Acyl-sn-glycerol-3-phosphate acyltransferase epsilon (AGPAT5, Q9NUQ2); Phosphatidate cytidylyltransferase 2 (CDS2, O95674); CDP-diacylglycerol--glycerol-3-phosphate 3-phosphatidyltransferase, mitochondrial (PGS1, Q32NB8); Phosphatidylglycerophosphatase and protein-tyrosine phosphatase 1 (PTPMT1, Q8WUK0); Cardiolipin synthase (CRLS1, Q9UJA2); Glycerol-3-phosphate acyltransferase

Genes in the diagram
GPAM

Metabolites
CDP-DG(i-18:0/i-18:0); Coenzyme A; Cytidine monophosphate; Cytidine triphosphate; Dihydroxyacetone phosphate; Glycerol 3-phosphate; Heptadecanoyl-CoA; Hydrogen Ion; Isotridecanoyl-CoA; LysoPA(i-13:0/0:0); NAD; NADH; PG(16:0/16:0); Phosphate; Pyrophosphate; Water

References
PMID 16678169, PMID 21173190, PMID 22409430, PMID 18238778, PMID 24549054, PMID 7772607, PMID 14702039, PMID 17974005